Homologous recombination - Chlamydia trachomatis L2b/795
KEGG pathway ctlb03440
Organism: Chlamydia trachomatis L2b/795 (Prokaryotes > Bacteria > Chlamydiota > Chlamydia)
The steps and any description are KEGG's general ones. This genome's genes are matched to them by orthology.
Class: Genetic Information Processing > Replication and repair

[Genes]
  L2B795_00467: ssDNA exonuclease RecJ [K07462; EC 3.1.-.-]
  L2B795_00046: single-stranded DNA-binding protein [K03111]
  L2B795_00077: recombination protein F [K03629]
  L2B795_00492: DNA repair protein RecO [K03584]
  L2B795_00246: recombination protein RecR [K06187]
  L2B795_00683: recombinase A [K03553]
  L2B795_00527: Holliday junction DNA helicase RuvA [K03550]
  L2B795_00042: Holliday junction DNA helicase RuvB [K03551; EC 5.6.2.4]
  L2B795_00528: Holliday junction resolvase [K01159; EC 3.1.21.10]
  L2B795_00672: exonuclease V subunit beta [K03582; EC 3.1.11.5]
  L2B795_00673: Exonuclease V gamma subunit [K03583; EC 3.1.11.5]
  L2B795_00035: exonuclease V subunit alpha [K03581; EC 3.1.11.5]
  L2B795_00685: exonuclease V subunit alpha [K03581; EC 3.1.11.5]
  L2B795_00573: DNA polymerase III subunit alpha [K02337; EC 2.7.7.7]
  L2B795_00078: DNA polymerase III subunit beta [K02338; EC 2.7.7.7]
  L2B795_00189: DNA polymerase III subunit delta' [K02343; EC 2.7.7.7]
  L2B795_00345: DNA polymerase III subunits gamma and tau [K02343; EC 2.7.7.7]
  L2B795_00049: hypothetical protein [K02340; EC 2.7.7.7]
  L2B795_00267: DNA polymerase III subunit epsilon [K02342; EC 2.7.7.7]
  L2B795_00563: DNA polymerase III subunit epsilon [K02342; EC 2.7.7.7]
  L2B795_00826: primosome assembly protein PriA [K04066; EC 5.6.2.4]
